One subsystem of 471876.6 (emmamglass/PATHGENN), a genome-scale metabolic model of Streptococcus pyogenes NZ131: 40 reactions.
The model file names no subsystems; reactions are grouped by the subsystem or pathway that their identifiers have in BiGG, VMH, KEGG or MetaCyc, so a group may be only a fragment of its pathway.

reaction | equation | compartment | EC | gene rule | PMID
Light_rxn_1 | 2 NADPH [cytosol] + O2 [cytosol] + 14 H+ [cytosol] => 2 H2O [extracellular] + 12 H+ [extracellular] + 2 NADP [cytosol] | several | - | - | -
deoxyuridine transport via diffusion (extracellular to periplasm) | Deoxyuridine [extracellular] <=> Deoxyuridine [cytosol] | several | - | - | -
Chloride/Proton Antiport | 2 Cl- [extracellular] + H+ [extracellular] <=> H+ [cytosol] + 2 Cl- [cytosol] | several | - | - | -
Mg2+-Importing Atpase | Mg [extracellular] + H2O [extracellular] + ATP [cytosol] => Mg [cytosol] + ADP [cytosol] + Phosphate [cytosol] + H+ [cytosol] | several | 3.6.3.2, 7.2.2.m | - | -
Rxnbwi-115367.Ce | Co2+ [extracellular] + H2O [extracellular] + ATP [cytosol] <=> ADP [cytosol] + Phosphate [cytosol] + H+ [cytosol] + Co2+ [cytosol] | several | - | - | -
Cotransport of L-phenylalanine and H+ | 2 L-Phenylalanine [extracellular] + 2 H+ [extracellular] <=> 2 L-Phenylalanine [cytosol] + 2 H+ [cytosol] | several | - | - | -
Cotransport of L-methionine and H+ | 2 L-Methionine [extracellular] + 2 H+ [extracellular] <=> 2 L-Methionine [cytosol] + 2 H+ [cytosol] | several | - | - | -
Na+/Proline-L Symporter | L-Proline [extracellular] + Na+ [extracellular] <=> Na+ [cytosol] + L-Proline [cytosol] | several | - | - | -
Trans-Rxnbwi-115362.Ce.Maizeexp.Val_Val | L-Valine [extracellular] <=> L-Valine [cytosol] | several | - | - | -
Monosaccharide-Transporting Atpase | Thyminose [extracellular] + H2O [extracellular] + ATP [cytosol] => ADP [cytosol] + Phosphate [cytosol] + H+ [cytosol] + Thyminose [cytosol] | several | 3.6.3.17 | - | -
Trans-Rxnavi-26433.Ce.Brachyexp.2-Deoxyribose_2-Deoxyribose | Thyminose [extracellular] <=> Thyminose [cytosol] | several | - | - | -
Thiamine Transport Via Abc System | Thiamin [extracellular] + H2O [extracellular] + ATP [cytosol] => ADP [cytosol] + Phosphate [cytosol] + H+ [cytosol] + Thiamin [cytosol] | several | 7.6.2.p | - | -
Abc-Type Manganese Permease Complex | Mn2+ [extracellular] + H2O [extracellular] + ATP [cytosol] <=> Mn2+ [cytosol] + ADP [cytosol] + Phosphate [cytosol] + H+ [cytosol] | several | 3.6.3.35, 3.A.1.15.-, 7.2.2.c | - | -
Light_rxn_2 | 3 Phosphate [extracellular] + 3 ADP [cytosol] + 14 H+ [extracellular] <=> 3 H2O [cytosol] + 3 ATP [cytosol] + 11 H+ [cytosol] | several | - | - | -
Biotin ABC transporter | BIOT [extracellular] + H2O [extracellular] + ATP [cytosol] => ADP [cytosol] + Phosphate [cytosol] + H+ [cytosol] + BIOT [cytosol] | several | - | - | -
calcium (Ca+2) transport via diffusion (extracellular to periplasm) | Ca2+ [extracellular] <=> Ca2+ [cytosol] | several | - | - | -
Folate Transport (Plasma Membrane) | Folate [extracellular] <=> Folate [cytosol] | several | - | - | -
Cotransport of L-cysteine and H+ | 2 H+ [extracellular] + 2 L-Cysteine [extracellular] <=> 2 H+ [cytosol] + 2 L-Cysteine [cytosol] | several | - | - | -
- | Carbamate [extracellular] <=> Carbamate [cytosol] | several | - | - | -
sulfate transport in via proton symport | Sulfate [extracellular] + H+ [extracellular] <=> Sulfate [cytosol] + H+ [cytosol] | several | 2.A.53.-.- | - | -
sulfate transport via sodium symport | Sulfate [extracellular] + 2 Na+ [extracellular] <=> Sulfate [cytosol] + 2 Na+ [cytosol] | several | - | - | -
Nicotinamide Transport | Nicotinamide [extracellular] <=> Nicotinamide [cytosol] | several | - | - | -
Pyridoxine active transporter | H2O [cytosol] + ATP [cytosol] + Pyridoxol [extracellular] => ADP [cytosol] + Phosphate [cytosol] + H+ [cytosol] + Pyridoxol [cytosol] | several | - | - | -
inosine transport via diffusion (extracellular to periplasm) | Inosine [extracellular] <=> Inosine [cytosol] | several | - | - | -
L-tyrosine transport via diffusion (extracellular to periplasm) | L-Tyrosine [extracellular] <=> L-Tyrosine [cytosol] | several | - | - | -
Riboflavin permease | Riboflavin [extracellular] <=> Riboflavin [cytosol] | several | - | - | -
deoxyadenosine transport via diffusion (extracellular to periplasm) | Deoxyadenosine [extracellular] <=> Deoxyadenosine [cytosol] | several | - | - | -
Cotransport of L-leucine and H+ | 2 H+ [extracellular] + 2 L-Leucine [extracellular] <=> 2 H+ [cytosol] + 2 L-Leucine [cytosol] | several | - | - | -
tryptophan uptake | L-Tryptophan [extracellular] <=> L-Tryptophan [cytosol] | several | - | - | -
Cotransport of L-histidine and H+ | 2 H+ [extracellular] + 2 L-Histidine [extracellular] <=> 2 H+ [cytosol] + 2 L-Histidine [cytosol] | several | - | - | -
L-Lysine Transport Out Via Proton Antiport Reversible | L-Lysine [extracellular] + H+ [extracellular] <=> L-Lysine [cytosol] + H+ [cytosol] | several | - | - | -
L-Isoleucine Transport In Via Sodium Symport | L-Isoleucine [extracellular] + Na+ [extracellular] <=> L-Isoleucine [cytosol] + Na+ [cytosol] | several | - | - | -
sodium independent glutamine/arginine exchange | L-Arginine [extracellular] + L-Glutamine [extracellular] <=> L-Arginine [cytosol] + L-Glutamine [cytosol] | several | - | - | -
Cotransport of L-glycine and H+ | 2 Glycine [extracellular] + 2 H+ [extracellular] <=> 2 Glycine [cytosol] + 2 H+ [cytosol] | several | - | - | -
Cotransport of L-alanine and H+ | 2 L-Alanine [extracellular] + 2 H+ [extracellular] <=> 2 L-Alanine [cytosol] + 2 H+ [cytosol] | several | - | - | -
Trans-Rxnbwi-115362.Ce.Maizeexp.Asn_Asn | L-Asparagine [extracellular] <=> L-Asparagine [cytosol] | several | - | - | -
D-Glucose Transport Via Pep:Pyr Pts | D-Glucose [extracellular] + Phosphoenolpyruvate [cytosol] => Pyruvate [cytosol] + D-glucose-6-phosphate [cytosol] | several | - | - | -
L-threonine transport via diffusion (extracellular to periplasm) | L-Threonine [extracellular] <=> L-Threonine [cytosol] | several | - | - | -
Cotransport of L-serine and H+ | 2 L-Serine [extracellular] + 2 H+ [extracellular] <=> 2 L-Serine [cytosol] + 2 H+ [cytosol] | several | - | - | -
aspartate-glutamate peroxisomal shuttle | L-Glutamate [extracellular] + L-Aspartate [extracellular] <=> L-Glutamate [cytosol] + L-Aspartate [cytosol] | several | - | - | -

Subsystem: Transport